Cardiolipin Biosynthesis CL(a-13:0/15:0/22:0/i-24:0) (SMP0311250)

Organism: Mus musculus
Category: Metabolite Pathway / Metabolic

Summary
Cardiolipin (CL) is an important component of the inner mitochondrial membrane where it constitutes about 20% of the total lipid composition. It is essential for the optimal function of numerous enzymes that are involved in mitochondrial energy metabolism (Wikipedia). Cardiolipin biosynthesis occurs mainly in the mitochondria, but there also exists an alternative synthesis route for CDP-diacylglycerol that takes place in the endoplasmic reticulum. This second route may supplement this pathway. All membrane-localized enzymes are coloured dark green in the image. First, dihydroxyacetone phosphate (or glycerone phosphate) from glycolysis is used by the cytosolic enzyme glycerol-3-phosphate dehydrogenase [NAD(+)] to synthesize sn-glycerol 3-phosphate. Second, the mitochondrial outer membrane enzyme glycerol-3-phosphate acyltransferase esterifies an acyl-group to the sn-1 position of sn-glycerol 3-phosphate to form 1-acyl-sn-glycerol 3-phosphate (lysophosphatidic acid or LPA). Third, the enzyme 1-acyl-sn-glycerol-3-phosphate acyltransferase converts LPA into phosphatidic acid (PA or 1,2-diacyl-sn-glycerol 3-phosphate) by esterifying an acyl-group to the sn-2 position of the glycerol backbone. PA is then transferred to the inner mitochondrial membrane to continue cardiolipin synthesis. Fourth, magnesium-dependent phosphatidate cytidylyltransferase catalyzes the conversion of PA into CDP-diacylglycerol. Fifth, CDP-diacylglycerol--glycerol-3-phosphate 3-phosphatidyltransferase synthesizes phosphatidylglycerophosphate (PGP). Sixth, phosphatidylglycerophosphatase and protein-tyrosine phosphatase dephosphorylates PGP to form phosphatidylglycerol (PG). Last, cardiolipin synthase catalyzes the synthesis of cardiolipin by transferring a phosphatidyl group from a second CDP-diacylglycerol to PG. It requires a divalent metal cation cofactor.

References
PMID 3027100, PMID 3755721, PMID 3015943, PMID 1721057, PMID 16682971, PMID 16141072